mutant_bioA (IdunBurgos/SteadierCom-Case-Studies), a genome-scale metabolic model of an organism or community that the file does not name: subsystems with one or two reactions
The model file names no subsystems; reactions are grouped by the subsystem or pathway that their identifiers have in BiGG, VMH, KEGG or MetaCyc, so a group may be only a fragment of its pathway.

1. Acid phosphatase (FMN), EC 3.1.3.102, 3.1.3.2
   FMN + H2O -> Phosphate + Riboflavin  (cytosol)
   Genes: yigB or cof or ybjI
Subsystem: Riboflavin metabolism

1. Choline exchange
   Choline ->  (extracellular space)
Subsystem: type IV lipoteichoic acid biosynthesis (S. pneumoniae)

1. Glycerol exchange
   Glycerol ->  (extracellular space)
Subsystem: glycerol degradation I

1. L-Alanine exchange
   L-Alanine ->  (extracellular space)
2. L-Aspartate exchange
   L-Aspartate ->  (extracellular space)
Subsystem: C4 photosynthetic carbon assimilation cycle, NAD-ME type

1. Pyruvate exchange
   Pyruvate ->  (extracellular space)
2. L-Malate exchange
   L-Malate ->  (extracellular space)
Subsystem: C4 photosynthetic carbon assimilation cycle, NADP-ME type

1. HCO3 equilibration reaction, EC 4.2.1.1
   CO2 + H2O <-> H+ + Bicarbonate  (cytosol)
   Genes: can or cynT
Subsystem: Butanoate metabolism

1. Uricase, EC 1.7.3.3
   2 H2O + O2 + Urate -> Allantoin + CO2 + Hydrogen peroxide  (cytosol)
Subsystem: Nucleotides and nucleic acids

1. Betaine-aldehyde dehydrogenase, EC 1.2.1.8
   Betaine aldehyde + H2O + NAD+ -> Glycine betaine + 2 H+ + NADH  (cytosol)
   Genes: betB
Subsystem: Glycine, serine and threonine metabolism

1. Betaine-aldehyde dehydrogenase, EC 1.2.1.8
   Betaine aldehyde + H2O + NADP+ -> Glycine betaine + 2 H+ + NADPH  (cytosol)
   Genes: betB
Subsystem: Alternate Carbon and Nitrogen source, Amines and Polyamines Metabolism

1. Cyanide sulfurtransferase, EC 2.8.1.1
   Hydrogen cyanide + Thiosulfate -> H+ + Sulfite + Thiocyanate  (cytosol)
   Genes: glpE or ygaP or sseA
Subsystem: Sulfite metabolism

1. Superoxide dismutase, EC 1.15.1.1
   2 H+ + 2 Superoxide anion -> Hydrogen peroxide + O2  (cytosol)
   Genes: sodA or sodB
2. Catalase, EC 1.11.1.21, 1.11.1.6
   2 Hydrogen peroxide -> 2 H2O + O2  (cytosol)
   Genes: katE or katG
Subsystem: ROS Detoxification

1. Superoxide dismutase, EC 1.15.1.1
   2 H+ + 2 Superoxide anion -> Hydrogen peroxide + O2  (periplasm)
   Genes: sodC
Subsystem: superoxide radicals degradation

1. Gamma-butyrobetaine exchange
   Gamma-butyrobetaine ->  (extracellular space)
Subsystem: gamma-butyrobetaine degradation I

1. Choline dehydrogenase, EC 1.1.1.1
   Choline + NAD+ -> Betaine aldehyde + H+ + NADH  (cytosol)
   Genes: betA
Subsystem: Other Amino Acid Metabolism

1. Trans-aconitate methyltransferase, EC 2.1.1.144
   Trans-Aconitate + S-Adenosyl-L-methionine -> E-3-carboxy-2-pentenedioate 6-methyl ester + S-Adenosyl-L-homocysteine  (cytosol)
   Genes: tam
2. Aconitate isomerase (spontaneous), EC 5.3.3.7
   Trans-Aconitate <-> Cis-Aconitate  (cytosol)
   Genes: none (spontaneous)
Subsystem: Alternate Carbon

1. Selenophosphate synthase, EC 2.7.9.3
   ATP + H2O + Selenide -> AMP + Phosphate + Selenophosphate  (cytosol)
   Genes: selD
Subsystem: Selenoamino acid metabolism

1. Isethionic acid exchange
   Isethionic acid ->  (extracellular space)
Subsystem: sulfoquinovose degradation V

1. Arsenite exchange
   Arsenite ->  (extracellular space)
Subsystem: arsenic detoxification (mammals)

1. Hydrogen peroxide reductase (thioredoxin), EC 1.11.1.15, 1.11.1.16
   Hydrogen peroxide + Reduced thioredoxin -> 2 H2O + Oxidized thioredoxin  (cytosol)
   Genes: (trxA and bcp) or btuE or (trxC and bcp)
Subsystem: Cofactor and Prosthetic Group Metabolism

1. DsbA protein reoxidation reaction (aerobic)
   Periplasmic protein disulfide isomerase I (reduced) [periplasm] + Ubiquinone-8 [cytosol] -> Periplasmic protein disulfide isomerase I (oxidized) [periplasm] + Ubiquinol-8 [cytosol]
   Genes: dsbB and dsbA
2. DsbA protein reoxidation reaction (anaerobic)
   Periplasmic protein disulfide isomerase I (reduced) [periplasm] + Menaquinone 8 [cytosol] -> Periplasmic protein disulfide isomerase I (oxidized) [periplasm] + Menaquinol 8 [cytosol]
   Genes: dsbB and dsbA
Subsystem: Transport

1. Flavodoxin reductase (NADPH)
   2 Flavodoxin semi oxidized + NADPH -> 2 Flavodoxin reduced + H+ + NADP+  (cytosol)
   Genes: (fpr and fldB) or (fpr and fldA)
Subsystem: Iron uptake and metabolism

1. 3-oxoadipyl-CoA thiolase, EC 2.3.1.16, 2.3.1.174
   CoA + 3-Oxoadipyl-CoA -> Acetyl-CoA + Succinyl-CoA  (cytosol)
   Genes: paaJ
Subsystem: Benzoate degradation

1. Glutathione peridoxase, EC 1.11.1.9
   2 Reduced glutathione + Hydrogen peroxide -> Oxidized glutathione + 2 H2O  (cytosol)
   Genes: btuE
Subsystem: Glutathione metabolism